A KEGG organism pathway
Organism: Paenibacillus sp. 32O-W (Prokaryotes > Bacteria > Bacilli > Paenibacillus)
The steps and any description are KEGG's general ones. This genome's genes are matched to them by orthology.

Reaction sequence 1:
1. D-Galacturonate <=> D-Tagaturonate (R01983, EC 5.3.1.12). Catalysed by glucuronate isomerase: IJ21_04890.
2. D-Tagaturonate => D-Altronate. D-Altronate + NAD+ <=> D-Tagaturonate + NADH + H+ (R02555, EC 1.1.1.58). Catalysed by tagaturonate reductase: IJ21_38720.
3. D-Altronate => 2-Dehydro-3-deoxy-D-gluconate. D-Altronate <=> 2-Dehydro-3-deoxy-D-gluconate + H2O (R01540, EC 4.2.1.7). Catalysed by altronate hydrolase: IJ21_38710; altronate dehydratase small subunit: IJ21_15100; altronate dehydratase large subunit: IJ21_15110.
4. 2-Dehydro-3-deoxy-D-gluconate <=> 2-Dehydro-3-deoxy-6-phospho-D-gluconate. ATP + 2-Dehydro-3-deoxy-D-gluconate <=> ADP + 2-Dehydro-3-deoxy-6-phospho-D-gluconate (R01541, EC 2.7.1.45). Catalysed by 2-dehydro-3-deoxygluconokinase: IJ21_15040.
5. 2-Dehydro-3-deoxy-6-phospho-D-gluconate <=> Pyruvate + D-Glyceraldehyde 3-phosphate. 2-Dehydro-3-deoxy-6-phospho-D-gluconate <=> D-Glyceraldehyde 3-phosphate + Pyruvate (R05605, EC 4.1.2.14). Catalysed by 2-dehydro-3-deoxyphosphogluconate aldolase / (4S)-4-hydroxy-2-oxoglutarate aldolase: IJ21_44110, IJ21_47110.

Further reactions:
- UDP-glucose <=> UDP-glucuronate. UDP-glucose + H2O + 2 NAD+ <=> UDP-glucuronate + 2 NADH + 2 H+ (R00286, EC 1.1.1.22). Catalysed by UDPglucose 6-dehydrogenase: IJ21_12540, IJ21_43430.
- Xylitol <=> D-Xylulose. Xylitol + NAD+ <=> D-Xylulose + NADH + H+ (R01896, EC 1.1.1.14). Catalysed by L-iditol 2-dehydrogenase: IJ21_05530, IJ21_05620, IJ21_48310.
- D-Xylulose <=> D-Xylulose 5-phosphate. ATP + D-Xylulose <=> ADP + D-Xylulose 5-phosphate (R01639, EC 2.7.1.17). Catalysed by xylulokinase: IJ21_05520, IJ21_05630, IJ21_10390, IJ21_16730, IJ21_16960, IJ21_44260.
- D-Glucose 1-phosphate => UDP-glucose. UTP + D-Glucose 1-phosphate <=> Diphosphate + UDP-glucose (R00289, EC 2.7.7.9). Catalysed by UTP--glucose-1-phosphate uridylyltransferase: IJ21_12530, IJ21_43560, IJ21_47010.
- D-Glucuronate <=> D-Fructuronate (R01482, EC 5.3.1.12). Catalysed by glucuronate isomerase: IJ21_04890.
- D-Mannonate <=> 2-Dehydro-3-deoxy-D-gluconate. D-Mannonate <=> 2-Dehydro-3-deoxy-D-gluconate + H2O (R05606, EC 4.2.1.8). Catalysed by mannonate dehydratase: IJ21_13260, IJ21_32310; mannonate dehydratase: IJ21_12150, IJ21_38190.
- L-Xylulose <=> L-Xylulose 1-phosphate. ATP + L-Xylulose <=> ADP + L-Xylulose 1-phosphate (R01902, EC 2.7.1.5). Catalysed by rhamnulokinase: IJ21_30490.
- L-Xylulose <=> L-Lyxose (R01906, EC 5.3.1.-). Catalysed by L-rhamnose isomerase / sugar isomerase: IJ21_30500.
- 2,5-Dioxopentanoate => 2-Oxoglutarate. 2,5-Dioxopentanoate + NAD+ + H2O <=> 2-Oxoglutarate + NADH + H+ (R11768, EC 1.2.1.-). Catalysed by alpha-ketoglutaric semialdehyde dehydrogenase: IJ21_27990.
- D-Xylose <=> D-Xylulose (R01432, EC 5.3.1.5). Catalysed by xylose isomerase: IJ21_44270.
- D-Xylulose <=> D-Lyxose (R01898, EC 5.3.1.15). Catalysed by D-lyxose ketol-isomerase: IJ21_01380, IJ21_09070.
- 5-Dehydro-4-deoxy-D-glucuronate <=> (4S)-4,6-Dihydroxy-2,5-dioxohexanoate (R04383, EC 5.3.1.17). Catalysed by 4-deoxy-L-threo-5-hexosulose-uronate ketol-isomerase: IJ21_12740.
- 2-Dehydro-3-deoxy-D-gluconate <=> (4S)-4,6-Dihydroxy-2,5-dioxohexanoate. 2-Dehydro-3-deoxy-D-gluconate + NAD+ <=> (4S)-4,6-Dihydroxy-2,5-dioxohexanoate + NADH + H+ (R01542, EC 1.1.1.127). Catalysed by 2-dehydro-3-deoxy-D-gluconate 5-dehydrogenase: IJ21_12760.
- D-Ribulose 5-phosphate <=> D-Xylulose 5-phosphate (R01529, EC 5.1.3.1). Catalysed by ribulose-phosphate 3-epimerase: IJ21_20790.
- D-Ribitol 5-phosphate <=> D-Ribulose 5-phosphate. D-Ribitol 5-phosphate + NADP+ <=> D-Ribulose 5-phosphate + NADPH + H+ (R01525, EC 1.1.1.405). Catalysed by ribitol-5-phosphate 2-dehydrogenase (NADP+): IJ21_39000.
- D-Arabinose <=> D-Ribulose (R01577, EC 5.3.1.3). Catalysed by L-fucose/D-arabinose isomerase: IJ21_37970.
- D-Ribulose <=> D-Ribulose 5-phosphate. ATP + D-Ribulose <=> ADP + D-Ribulose 5-phosphate (R01526, EC 2.7.1.16). Catalysed by L-ribulokinase: IJ21_12070, IJ21_46960.
- L-Arabinose <=> L-Ribulose (R01761, EC 5.3.1.4). Catalysed by L-arabinose isomerase: IJ21_24590.
- L-Ribulose <=> L-Ribulose 5-phosphate. ATP + L-Ribulose <=> ADP + L-Ribulose 5-phosphate (R02439, EC 2.7.1.16). Catalysed by L-ribulokinase: IJ21_12070, IJ21_46960.
- L-Ribulose 5-phosphate <=> D-Xylulose 5-phosphate (R05850, EC 5.1.3.4). Catalysed by L-ribulose-5-phosphate 4-epimerase: IJ21_46970.

Name of this pathway: Pentose and glucuronate interconversions - Paenibacillus sp. 32O-W
KEGG pathway pow00040
Class: Metabolism > Carbohydrate metabolism

Modules complete in this genome:
- Galacturonate degradation, bacteria, galacturonate => pyruvate + glyceraldehyde-3P (M00631)
